Pentose phosphate pathway - Acinetobacter baumannii AB031
KEGG pathway abaa00030
Organism: Acinetobacter baumannii AB031 (Prokaryotes > Bacteria > other Gammaproteobacteria > Acinetobacter)
Derived from the reference map by orthology, which does not show that the pathway is active here.
Class: Metabolism > Carbohydrate metabolism

The pentose phosphate pathway is a process of glucose turnover that produces NADPH as reducing equivalents and pentoses as essential parts of nucleotides. There are two different phases in the pathway. One is irreversible oxidative phase in which glucose-6P is converted to ribulose-5P by oxidative decarboxylation, and NADPH is generated. The other is reversible non-oxidative phase in which phosphorylated sugars are interconverted to generate xylulose-5P, ribulose-5P, and ribose-5P. Phosphoribosyl pyrophosphate (PRPP) formed from ribose-5P is an activated compound used in the biosynthesis of histidine and purine/pyrimidine nucleotides. This pathway map also shows the Entner-Doudoroff pathway where 6-P-gluconate is dehydrated and then cleaved into pyruvate and glyceraldehyde-3P.

Pentose phosphate pathway, non-oxidative phase, fructose-6P => ribose-5P (module M00007, complete in this genome)
(1) D-Fructose 6-phosphate + D-Glyceraldehyde 3-phosphate <=> D-Erythrose 4-phosphate + D-Xylulose 5-phosphate (R01067, EC 2.2.1.1). Catalysed by transketolase: IX88_06855, IX88_06860, IX88_09610.
(2) D-Erythrose 4-phosphate + D-Fructose 6-phosphate <=> Sedoheptulose 7-phosphate + D-Glyceraldehyde 3-phosphate. Sedoheptulose 7-phosphate + D-Glyceraldehyde 3-phosphate <=> D-Erythrose 4-phosphate + D-Fructose 6-phosphate (R08575, EC 2.2.1.2). Catalysed by transaldolase: IX88_12825.
(3) Sedoheptulose 7-phosphate + D-Glyceraldehyde 3-phosphate <=> D-Ribose 5-phosphate + D-Xylulose 5-phosphate (R01641, EC 2.2.1.1). Catalysed by transketolase: IX88_06855, IX88_06860, IX88_09610.
(4) D-Xylulose 5-phosphate <=> D-Ribulose 5-phosphate. D-Ribulose 5-phosphate <=> D-Xylulose 5-phosphate (R01529, EC 5.1.3.1). Catalysed by ribulose-phosphate 3-epimerase: IX88_05475.
(5) D-Ribulose 5-phosphate <=> D-Ribose 5-phosphate. D-Ribose 5-phosphate <=> D-Ribulose 5-phosphate (R01056, EC 5.3.1.6). Catalysed by ribose 5-phosphate isomerase A: IX88_11750.

Pentose phosphate pathway (Pentose phosphate cycle) (module M00004, partly present)
(1) beta-D-Glucose 6-phosphate => D-Glucono-1,5-lactone 6-phosphate. Reaction R02736 or R10907. No gene is listed for this step.
(2) D-Glucono-1,5-lactone 6-phosphate => 6-Phospho-D-gluconate. D-Glucono-1,5-lactone 6-phosphate + H2O <=> 6-Phospho-D-gluconate (R02035, EC 3.1.1.31). Catalysed by 6-phosphogluconolactonase: IX88_12745.
(3) 6-Phospho-D-gluconate => D-Ribulose 5-phosphate. Reaction R01528 or R10221. No gene is listed for this step.
(4) D-Ribulose 5-phosphate <=> D-Xylulose 5-phosphate. Reaction R01529 (IX88_05475), as in step 4 of module M00007.
(5) From the product of step 3: D-Ribulose 5-phosphate <=> D-Ribose 5-phosphate. Reaction R01056 (IX88_11750), as in step 5 of module M00007.
(6) D-Ribose 5-phosphate + D-Xylulose 5-phosphate <=> Sedoheptulose 7-phosphate + D-Glyceraldehyde 3-phosphate. Reaction R01641 (IX88_06855, IX88_06860, IX88_09610), as in step 3 of module M00007.
(7) Sedoheptulose 7-phosphate + D-Glyceraldehyde 3-phosphate <=> D-Erythrose 4-phosphate + D-Fructose 6-phosphate. Reaction R08575 (IX88_12825), as in step 2 of module M00007.
(8) D-Erythrose 4-phosphate + D-Xylulose 5-phosphate <=> D-Fructose 6-phosphate + D-Glyceraldehyde 3-phosphate. Reaction R01067 (IX88_06855, IX88_06860, IX88_09610), as in step 1 of module M00007.
(9) D-Fructose 6-phosphate <=> alpha-D-Glucose 6-phosphate. alpha-D-Glucose 6-phosphate <=> D-Fructose 6-phosphate (R13199, EC 5.3.1.9). Catalysed by glucose-6-phosphate isomerase: IX88_02640.
(10) alpha-D-Glucose 6-phosphate <=> beta-D-Glucose 6-phosphate (R02739, EC 5.3.1.9). Catalysed by glucose-6-phosphate isomerase: IX88_02640.

Entner-Doudoroff pathway, glucose-6P => glyceraldehyde-3P + pyruvate (module M00008, partly present)
(1) beta-D-Glucose 6-phosphate => D-Glucono-1,5-lactone 6-phosphate. Reaction R02736. No gene is listed for this step.
(2) D-Glucono-1,5-lactone 6-phosphate => 6-Phospho-D-gluconate. Reaction R02035 (IX88_12745), as in step 2 of module M00004.
(3) 6-Phospho-D-gluconate => 2-Dehydro-3-deoxy-6-phospho-D-gluconate. 6-Phospho-D-gluconate <=> 2-Dehydro-3-deoxy-6-phospho-D-gluconate + H2O (R02036, EC 4.2.1.12). Catalysed by phosphogluconate dehydratase: IX88_04725.
(4) 2-Dehydro-3-deoxy-6-phospho-D-gluconate <=> D-Glyceraldehyde 3-phosphate + Pyruvate (R05605, EC 4.1.2.14). Catalysed by 2-dehydro-3-deoxyphosphogluconate aldolase / (4S)-4-hydroxy-2-oxoglutarate aldolase: IX88_04730.

Further reactions
  D-Fructose 1,6-bisphosphate <=> D-Glyceraldehyde 3-phosphate. D-Fructose 1,6-bisphosphate <=> Glycerone phosphate + D-Glyceraldehyde 3-phosphate (R01068, EC 4.1.2.13). Catalysed by fructose-bisphosphate aldolase, class II: IX88_09745.
  D-Ribose 5-phosphate <=> 5-Phospho-alpha-D-ribose 1-diphosphate. ATP + D-Ribose 5-phosphate <=> AMP + 5-Phospho-alpha-D-ribose 1-diphosphate (R01049, EC 2.7.6.1). Catalysed by ribose-phosphate pyrophosphokinase: IX88_06135, IX88_11085.
  D-Glyceraldehyde 3-phosphate => 3-Phospho-D-glycerate. D-Glyceraldehyde 3-phosphate + NADP+ + H2O <=> 3-Phospho-D-glycerate + NADPH + H+ (R01058, EC 1.2.1.9). Catalysed by glyceraldehyde-3-phosphate dehydrogenase (NADP+): IX88_04745.
  D-Fructose 1,6-bisphosphate => D-Fructose 6-phosphate. D-Fructose 1,6-bisphosphate + H2O <=> D-Fructose 6-phosphate + Orthophosphate (R00762, EC 3.1.3.11). Catalysed by fructose-1,6-bisphosphatase I: IX88_16010.
  alpha-D-Glucose 6-phosphate <=> beta-D-Fructose 6-phosphate (R02740, EC 5.3.1.9). Catalysed by glucose-6-phosphate isomerase: IX88_02640.
  D-Gluconic acid => 6-Phospho-D-gluconate. ATP + D-Gluconic acid <=> ADP + 6-Phospho-D-gluconate (R01737, EC 2.7.1.12). Catalysed by gluconokinase: IX88_04740.
  D-Gluconic acid <=> 2-Keto-D-gluconic acid. D-Gluconic acid + NADP+ <=> 2-Keto-D-gluconic acid + NADPH + H+ (R01739, EC 1.1.1.215). Catalysed by glyoxylate/hydroxypyruvate/2-ketogluconate reductase: IX88_13910.
  alpha-D-Ribose 1-phosphate <=> D-Ribose 5-phosphate (R01057, EC 5.4.2.2). Catalysed by phosphomannomutase / phosphoglucomutase: IX88_06410.
  D-Glucose => D-Glucono-1,5-lactone. D-Glucose + Ubiquinone <=> D-Glucono-1,5-lactone + Ubiquinol (R06620, EC 1.1.5.2). Catalysed by quinoprotein glucose dehydrogenase: IX88_11290, IX88_11955, IX88_17425.

Modules complete in this genome
  PRPP biosynthesis, ribose-5P => PRPP (M00005)
  Pentose phosphate pathway, non-oxidative phase, fructose-6P => ribose-5P (M00007)
